One subsystem of Model Exported from COBRA Toolbox (hongzhonglu/yeast_GEM_multi_omics_analysis), a genome-scale metabolic model of Saccharomyces cerevisiae S288C: 15 reactions and 19 genes.

1. pyruvate decarboxylase (aldedyde-forming)
   2-oxobutanoate + H+ -> CO2 + propanal  (cytoplasm)
   Genes: PDC6 [YGR087C] or PDC1 [YLR044C] or PDC5 [YLR134W]
   Note: added for FA ester pathways (PR #190)

2. aldehyde dehydrogenase (1-propanol, NAD)
   H+ + NADH + propanal -> NAD + propanol  (cytoplasm)
   Genes: ADH5 [YBR145W] or SFA1 [YDL168W] or ADH1 [YOL086C]
   Note: added for FA ester pathways (PR #190)

3. aldehyde dehydrogenase (1-propanol, NADP)
   H+ + NADPH + propanal -> NADP(+) + propanol  (cytoplasm)
   Genes: ADH7 [YCR105W] or YPR1 [YDR368W] or ADH6 [YMR318C]
   Note: added for FA ester pathways (PR #190)

4. aldehyde dehydrogenase
   H2O + NAD + propanal <-> H+ + NADH + propionate  (cytoplasm)
   Genes: ALD2 [YMR170C] or ALD3 [YMR169C] or ALD4 [YOR374W]
   Note: added for FA ester pathways (PR #190)

5. aldehyde dehydrogenase (1-propanol, NAD)
   H+ + NADH + propanal -> NAD + propanol  (cytoplasm)
   Genes: ADH4 [YGL256W] or ADH3 [YMR083W]
   Note: added for FA ester pathways (PR #190)

6. aldehyde dehydrogenase (methionol, NAD)
   H+ + NADH + methional -> NAD + methionol  (cytoplasm)
   Genes: ADH5 [YBR145W] or SFA1 [YDL168W] or ADH1 [YOL086C]
   Note: added for FA ester pathways (PR #190)

7. aldehyde dehydrogenase (methionol, NAD)
   H+ + NADH + methional -> NAD + methionol  (cytoplasm)
   Genes: ADH4 [YGL256W] or ADH3 [YMR083W]
   Note: added for FA ester pathways (PR #190)

8. aldehyde dehydrogenase (methionol, NADP)
   H+ + NADPH + methional -> NADP(+) + methionol  (cytoplasm)
   Genes: ADH7 [YCR105W] or YPR1 [YDR368W] or ADH6 [YMR318C]
   Note: added for FA ester pathways (PR #190)

9. pyruvate decarboxylase (hydroxy-phenyl)
   3-(4-hydroxyphenyl)pyruvate + H+ -> CO2 + (4-hydroxyphenyl)acetaldehyde  (cytoplasm)
   Genes: PDC6 [YGR087C] or PDC1 [YLR044C] or PDC5 [YLR134W]
   Note: added for FA ester pathways (PR #190)

10. aldehyde dehydrogenase (tyrosol, NAD)
   H+ + NADH + (4-hydroxyphenyl)acetaldehyde -> NAD + tyrosol  (cytoplasm)
   Genes: ADH5 [YBR145W] or SFA1 [YDL168W] or ADH1 [YOL086C]
   Note: added for FA ester pathways (PR #190)

11. aldehyde dehydrogenase (tyrosol, NADP)
   H+ + NADPH + (4-hydroxyphenyl)acetaldehyde -> NADP(+) + tyrosol  (cytoplasm)
   Genes: ADH7 [YCR105W] or YPR1 [YDR368W] or ADH6 [YMR318C]
   Note: added for FA ester pathways (PR #190)

12. aldehyde dehydrogenase (tyrosol, NAD)
   H+ + NADH + (4-hydroxyphenyl)acetaldehyde -> NAD + tyrosol  (cytoplasm)
   Genes: ADH4 [YGL256W] or ADH3 [YMR083W]
   Note: added for FA ester pathways (PR #190)

13. short-chain-fatty-acid-CoA ligase (propionate)
   ATP + CoA + propionate <-> AMP + diphosphate + propionyl-CoA  (cytoplasm)
   Genes: FAA1 [YOR317W] or FAA2 [YER015W] or FAA3 [YIL009W] or FAA4 [YMR246W]
   Note: added for FA ester pathways (PR #190)

14. isobutyraldehyde dehydrogenase, c
   H2O + isobutyraldehyde + NAD <-> 2 H+ + NADH + isobutyrate  (cytoplasm)
   Genes: ALD4 [YOR374W] or ALD6 [YPL061W]
   Note: Volatile esters and polyphosphate curation (PR #337)

15. 2-methylbutanal dehydrogenase, c
   2-methylbutanal + H2O + NAD <-> 2 H+ + NADH + 2-methylbutyrate  (cytoplasm)
   Genes: ALD4 [YOR374W] or ALD6 [YPL061W]
   Note: Volatile esters and polyphosphate curation (PR #337)

Subsystem: Fatty acid ester pathway